2702.168 (emmamglass/bacterialvaginosis_interactions): Galactose metabolism
Organism: Gardnerella vaginalis
5 reactions and 8 genes.
The model file names no subsystems; reactions are grouped by the subsystem or pathway that their identifiers have in BiGG, VMH, KEGG or MetaCyc, so a group may be only a fragment of its pathway.
Gene identifiers with a prefix, such as con:TQ29_09885, appear to be sequence matches in KEGG and can belong to other species.

- UDP-glucose <-> UDP-galactose in the cytosol. 4-epimerase (EC 5.1.3.2), encoded by con:TQ29_09885 or gva:HMPREF0424_1119.
- D-Galactose 1-phosphate + UDP-glucose <-> UDP-galactose + Glucose-1-phosphate in the cytosol. UDPglucose:alpha-D-galactose-1-phosphate uridylyltransferase (EC 2.7.7.12), encoded by gvg:HMPREF0421_21097.
- UDP-galactose <-> UDP-D-galacto-1,4-furanose in the cytosol. UDP-D-galactopyranose furanomutase (EC 5.4.99.9), encoded by gvg:HMPREF0421_20414 or lacy:A4V08_23345.
- Sucrose + H2O <-> D-Fructose + ALPHA-D-GLUCOSE in the cytosol. Sucrose Alpha-Glucohydrolase (EC 3.2.1.10, 3.2.1.20, 3.2.1.26), encoded by gwc:GWCH70_0704 or gvh:HMPREF9231_0082.
- beta-Lactose + H2O <-> beta D-Galactose + ALPHA-D-GLUCOSE in the cytosol. Lactose galactohydrolase (EC 3.2.1.108), encoded by lrs:PX52LOC_03356.